molybdenum cofactor biosynthesis in an organism or community that the file does not name
Subsystem of E. coli MG1655 (complicatedZ/CGP), a genome-scale metabolic model of an organism or community that the file does not name. It holds 7 reactions and 6 genes.
The model file names no subsystems; reactions are grouped by the subsystem or pathway that their identifiers have in BiGG, VMH, KEGG or MetaCyc, so a group may be only a fragment of its pathway.

- PPi + Carboxyadenylated-MPT-synthases => ATP + MPT-Synthases [c0] in the cytosol. adenylyltransferase and sulfurtransferase MOCS3 (EC 2.7.7.80), encoded by JFOAJCFA_00884.
- Molybdopterin + 2 MPT-Synthases [c0] => H2O + 8-amino-2,12,12-trihydroxy-4,4a,5a,6,9,10,11,11a,12,12a-decahydro-[1,3,2]dioxaphosphinino[4',5':5,6]pyrano[3,2-g]pteridine 2-oxide + 2 Thiocarboxylated-MPT-synthases in the cytosol. thiocarboxylated molybdopterin synthase:cyclic pyranopterin monophosphate sulfurtransferase (EC 2.8.1.12), encoded by JFOAJCFA_00842.
- H2O + 8-amino-2,12,12-trihydroxy-4,4a,5a,6,9,10,11,11a,12,12a-decahydro-[1,3,2]dioxaphosphinino[4',5':5,6]pyrano[3,2-g]pteridine 2-oxide + 2 Thiocarboxylated-MPT-synthases <=> 4 H+ + Molybdopterin + 2 C-terminal Gly-Gly residue in the cytosol. rxn41896_c0 (EC 2.8.1.12), encoded by JFOAJCFA_00842.
- ATP + Molybdopterin <=> PPi + 5'-O-{[({[(5aR,8R,9aR)-2-amino-4-oxo-6-sulfanyl-7-sulfido-3,5,5a,8,9a,10-hexahydro-4H-pyrano[3,2-g]pteridin-8-yl]methoxy}phosphinato)oxy]phosphinato}adenosine in the cytosol. ATP:molybdopterin adenylyltransferase (EC 2.7.7.75), encoded by JFOAJCFA_00009.
- H+ + Molybdate + 5'-O-{[({[(5aR,8R,9aR)-2-amino-4-oxo-6-sulfanyl-7-sulfido-3,5,5a,8,9a,10-hexahydro-4H-pyrano[3,2-g]pteridin-8-yl]methoxy}phosphinato)oxy]phosphinato}adenosine => H2O + AMP + Mo-molybdopterin in the cytosol. adenylyl-molybdopterin:molybdate molybdate transferase (AMP-forming) (EC 2.10.1.1), encoded by JFOAJCFA_00885.
- H2O + (8S)-3',8-cyclo-7,8-dihydroguanosine 5'-triphosphate <=> PPi + 8-amino-2,12,12-trihydroxy-4,4a,5a,6,9,10,11,11a,12,12a-decahydro-[1,3,2]dioxaphosphinino[4',5':5,6]pyrano[3,2-g]pteridine 2-oxide in the cytosol. rxn45996_c0 (EC 4.6.1.17), encoded by JFOAJCFA_00840.
- S-Adenosyl-L-methionine + GTP + A(H2) <=> L-Methionine + H+ + 5'-Deoxyadenosine + an oxidized electron carrier + (8S)-3',8-cyclo-7,8-dihydroguanosine 5'-triphosphate in the cytosol. rxn45425_c0 (EC 4.1.99.22), encoded by JFOAJCFA_00838.